L_sakei_subsp_sakei (behzadk/ParaGEM): NAD Metabolism
Organism: an organism or community that the file does not name
3 reactions and 3 genes.
The model file names no subsystems; reactions are grouped by the subsystem or pathway that their identifiers have in BiGG, VMH, KEGG or MetaCyc, so a group may be only a fragment of its pathway.

reaction | equation | compartment | EC | gene rule | PMID
NADS2: Nicotinate-mononucleotide adenylyltransferase | ATP + Deamino-NAD+ + L-Glutamine + H2O -> AMP + L-Glutamate + H+ + NAD+ + Diphosphate | cytosol | 6.3.5.1 | KRK72133_1 | -
NMNHYD: Nicotinamide ribonucleotide phosphohydrolase | H2O + NMN -> Phosphate + N Ribosylnicotinamide C11H15N2O5 | cytosol | 3.1.3.5 | KRK70227_1 | -
PNP: Purine nucleoside phosphorylase | Phosphate + N Ribosylnicotinamide C11H15N2O5 <-> H+ + Nicotinamide + Alpha-D-Ribose 1-phosphate | cytosol | 2.4.2.1 | KRK72139_1 | -